861.5 (emmamglass/PATHGENN): genome-scale metabolic model of Fusobacterium ulcerans
File 861.5.sbml in the GitHub repository emmamglass/PATHGENN.

The model has 1059 reactions, 1146 metabolites and 1037 genes. Metabolites by compartment: cytosol 1097, extracellular 49.
The model file names no subsystems; reactions are grouped by the subsystem or pathway that their identifiers have in BiGG, VMH, KEGG or MetaCyc, so a group may be only a fragment of its pathway.

Subsystems (reactions, genes):
- Reactions with no subsystem: 87, 126
- Purine metabolism: 70, 84
- Pyrimidine metabolism: 65, 54
- Exchange and demand reactions: 50, 0
- Transport: 44, 0
- Porphyrin and chlorophyll metabolism: 37, 42
- Fatty acid biosynthesis: 32, 16
- Glycolysis / Gluconeogenesis: 29, 60
- Amino sugar and nucleotide sugar metabolism: 28, 35
- Glycine, serine and threonine metabolism: 23, 29
- Cysteine and methionine metabolism: 22, 39
- Lipopolysaccharide biosynthesis: 20, 24
- Arginine and proline metabolism: 18, 28
- Pentose phosphate pathway: 18, 31
- Nicotinate and nicotinamide metabolism: 18, 18
- Alanine, aspartate and glutamate metabolism: 16, 26
- Fructose and mannose metabolism: 15, 27
- Phenylalanine, tyrosine and tryptophan biosynthesis: 15, 21
- Glycerophospholipid metabolism: 15, 19
- Galactose metabolism: 14, 20
- Ubiquinone and other terpenoid-quinone biosynthesis: 14, 14
- One carbon pool by folate: 14, 9
- Starch and sucrose metabolism: 13, 20
- Folate biosynthesis: 13, 13
- Terpenoid backbone biosynthesis: 12, 12
- Propanoate metabolism: 12, 23
- Methane metabolism: 12, 17
- Pantothenate and CoA biosynthesis: 12, 12
- Lysine biosynthesis: 11, 28
- Pyruvate metabolism: 11, 19
- Vitamin B6 metabolism: 11, 6
- Riboflavin metabolism: 10, 15
- Drug metabolism - other enzymes: 9, 10
- Glyoxylate and dicarboxylate metabolism: 9, 13
- Glutathione metabolism: 9, 10
- Valine, leucine and isoleucine degradation: 9, 4
- Selenocompound metabolism: 8, 28
- Phenylalanine metabolism: 8, 26
- Thiamine metabolism: 8, 10
- Histidine metabolism: 7, 11
- Biotin metabolism: 7, 8
- Nitrogen metabolism: 7, 20
- Fatty Acid Degradation: 7, 10
- Peptidoglycan biosynthesis: 6, 9
- Streptomycin biosynthesis: 6, 22
- Glycerolipid metabolism: 6, 11
- Butanoate metabolism: 6, 8
- Tryptophan metabolism: 6, 7
- Aminobenzoate degradation: 6, 9
- Pentose and glucuronate interconversions: 6, 12
- Lysine degradation: 6, 7
- Chlorocyclohexane and chlorobenzene degradation: 6, 3
- Sulfur metabolism: 5, 6
- Ascorbate and aldarate metabolism: 5, 11
- Valine, leucine and isoleucine biosynthesis: 5, 4
- Cyanoamino acid metabolism: 5, 7
- Steroid hormone biosynthesis: 5, 6
- Citrate cycle (TCA cycle): 4, 17
- Benzoate degradation: 4, 5
- D-Glutamine and D-glutamate metabolism: 4, 8
- Phosphonate and phosphinate metabolism: 4, 6
- Primary bile acid biosynthesis: 4, 1
- Taurine and hypotaurine metabolism: 3, 8
- Synthesis and degradation of ketone bodies: 3, 3
- Sphingolipid metabolism: 3, 8
- Styrene degradation: 3, 5
- Tyrosine metabolism: 3, 5
- fatty acid beta-oxidation II (peroxisome): 3, 5
- Monoterpenoid biosynthesis: 3, 1
- Drug metabolism - cytochrome P450: 3, 1
- Butirosin and neomycin biosynthesis: 2, 6
- Limonene and pinene degradation: 2, 4
- Caprolactam degradation: 2, 4
- D-Alanine metabolism: 2, 5
- molybdenum cofactor biosynthesis: 2, 5
- C5-Branched dibasic acid metabolism: 2, 3
- Chloroalkane and chloroalkene degradation: 2, 6
- Naphthalene degradation: 2, 2
- Carbon fixation in photosynthetic organisms: 2, 6
- Arachidonic acid metabolism: 2, 2
- Aminoacyl-tRNA biosynthesis: 2, 3
- beta-Alanine metabolism: 2, 2
- Fluorobenzoate degradation: 2, 2
- Toluene degradation: 2, 2
- Phenylpropanoid biosynthesis: 2, 2
- Inositol phosphate metabolism: 2, 2
- pyoverdine I biosynthesis: 2, 0
- cyanate degradation: 1, 2
- Geraniol degradation: 1, 1
- Steroid degradation: 1, 1
- acetyl-CoA fermentation to butanoate II: 1, 3
- Kdo transfer to lipid IVA III (Chlamydia): 1, 3
- N-Glycan biosynthesis: 1, 4
- Fatty acid elongation: 1, 2
- glycerol degradation V: 1, 7
- Biosynthesis of unsaturated fatty acids: 1, 2
- Penicillin and cephalosporin biosynthesis: 1, 2
- Xylene degradation: 1, 1
- Biosynthesis of ansamycins: 1, 3
- Biosynthesis of type II polyketide products: 1, 1
- S-methyl-5'-thioadenosine degradation III: 1, 5
- beta-alanine biosynthesis II: 1, 1
- ribose phosphorylation: 1, 1
- Biosynthesis of vancomycin group antibiotics: 1, 1
- enterobacterial common antigen biosynthesis: 1, 2
- Metabolism of xenobiotics by cytochrome P450: 1, 1
- Retinol metabolism: 1, 1
- Glycosphingolipid biosynthesis - ganglio series: 1, 1
- Lipoic acid metabolism: 1, 1
- superpathway of (Kdo)2-lipid A biosynthesis: 1, 1
- trehalose degradation I (low osmolarity): 1, 2
- Polyketide sugar unit biosynthesis: 1, 1
- citrate lyase activation: 1, 2
- Carbon fixation pathways in prokaryotes: 1, 1
- L-leucine degradation I: 1, 0
- L-lysine biosynthesis I: 1, 0
- iron reduction and absorption: 1, 0
- superpathway of branched chain amino acid biosynthesis: 1, 0
- L-methionine biosynthesis IV (archaea): 1, 0
- nitrogen fixation I (ferredoxin): 1, 0

Biomass reaction Biomass Reaction: 0.4 Protein biosynthesis + 0.15 RNA transcription + 0.05 DNA replication + 0.05 Lipid + 0.2 Cofactor Pool + 20 H2O + 20 ATP => Biomass + 20 ADP + 20 Phosphate